CL_bin_1_pep (JianfengLiu1/Biohydrogen_GEMs_iMeta): NO3 transport
Organism: an organism or community that the file does not name
1 reaction.
The model file names no subsystems; reactions are grouped by the subsystem or pathway that their identifiers have in BiGG, VMH, KEGG or MetaCyc, so a group may be only a fragment of its pathway.

Boundary reactions, extracellular space, both ways: Nitrate.